Pathway: Chloroalkane and chloroalkene degradation - Bordetella bronchiseptica RB50
KEGG pathway bbr00625
Organism: Bordetella bronchiseptica RB50 (Prokaryotes > Bacteria > Betaproteobacteria > Bordetella)
Genes are placed on KEGG's reference pathway by orthology. The organism may not use every step.
Class: Metabolism > Xenobiotics biodegradation and metabolism

Reactions:
* Chloroacetaldehyde => Chloroacetic acid. Chloroacetaldehyde + NAD+ + H2O <=> Chloroacetic acid + NADH + H+ (R05286, EC 1.2.1.3). Catalysed by aldehyde dehydrogenase (NAD+): BB0651, BB0744, BB4965.
* Chloroacetic acid => Glycolate. Chloroacetic acid + H2O <=> Glycolate + Hydrochloric acid (R05287, EC 3.8.1.2). Catalysed by 2-haloacid dehalogenase: BB1847, BB4677.
* trans-3-Chloro-2-propene-1-ol => trans-3-Chloroallyl aldehyde. trans-3-Chloro-2-propene-1-ol + NAD+ <=> trans-3-Chloroallyl aldehyde + NADH + H+ (R05233, EC 1.1.1.1). Catalysed by S-(hydroxymethyl)glutathione dehydrogenase / alcohol dehydrogenase: adhI (BB4838).
* trans-3-Chloroallyl aldehyde => trans-3-Chloroacrylic acid. trans-3-Chloroallyl aldehyde + H2O <=> trans-3-Chloroacrylic acid + 2 H+ (R05237, EC 1.2.1.3). Catalysed by aldehyde dehydrogenase (NAD+): BB0651, BB0744, BB4965.
* cis-3-Chloro-2-propene-1-ol => cis-3-Chloroallyl aldehyde. cis-3-Chloro-2-propene-1-ol + NAD+ <=> cis-3-Chloroallyl aldehyde + NADH + H+ (R05234, EC 1.1.1.1). Catalysed by S-(hydroxymethyl)glutathione dehydrogenase / alcohol dehydrogenase: adhI.
* cis-3-Chloroallyl aldehyde => cis-3-Chloroacrylic acid. cis-3-Chloroallyl aldehyde + H2O <=> cis-3-Chloroacrylic acid + 2 H+ (R05238, EC 1.2.1.3). Catalysed by aldehyde dehydrogenase (NAD+): BB0651, BB0744, BB4965.
